Cardiolipin Biosynthesis CL(8:0/a-17:0/20:0/24:0) (PW576441)

Organism: Bos taurus
Category: Metabolic
Propagated by homology from PW371709

Summary:
Cardiolipin (CL) is an important component of the inner mitochondrial membrane where it constitutes about 20% of the total lipid composition. It is essential for the optimal function of numerous enzymes that are involved in mitochondrial energy metabolism (Wikipedia). Cardiolipin biosynthesis occurs mainly in the mitochondria, but there also exists an alternative synthesis route for CDP-diacylglycerol that takes place in the endoplasmic reticulum. This second route may supplement this pathway. All membrane-localized enzymes are coloured dark green in the image. First, dihydroxyacetone phosphate (or glycerone phosphate) from glycolysis is used by the cytosolic enzyme glycerol-3-phosphate dehydrogenase [NAD(+)] to synthesize sn-glycerol 3-phosphate. Second, the mitochondrial outer membrane enzyme glycerol-3-phosphate acyltransferase esterifies an acyl-group to the sn-1 position of sn-glycerol 3-phosphate to form 1-acyl-sn-glycerol 3-phosphate (lysophosphatidic acid or LPA). Third, the enzyme 1-acyl-sn-glycerol-3-phosphate acyltransferase converts LPA into phosphatidic acid (PA or 1,2-diacyl-sn-glycerol 3-phosphate) by esterifying an acyl-group to the sn-2 position of the glycerol backbone. PA is then transferred to the inner mitochondrial membrane to continue cardiolipin synthesis. Fourth, magnesium-dependent phosphatidate cytidylyltransferase catalyzes the conversion of PA into CDP-diacylglycerol. Fifth, CDP-diacylglycerol--glycerol-3-phosphate 3-phosphatidyltransferase synthesizes phosphatidylglycerophosphate (PGP). Sixth, phosphatidylglycerophosphatase and protein-tyrosine phosphatase dephosphorylates PGP to form phosphatidylglycerol (PG). Last, cardiolipin synthase catalyzes the synthesis of cardiolipin by transferring a phosphatidyl group from a second CDP-diacylglycerol to PG. It requires a divalent metal cation cofactor.

Reactions among these elements:
1. Dihydroxyacetone phosphate + NADH => Glycerol 3-phosphate + NAD; catalysed by Glycerol-3-phosphate dehydrogenase [NAD(+)], cytoplasmic (GPD1)
2. Octanoyl-CoA + Glycerol 3-phosphate => Coenzyme A + LysoPA(8:0/0:0); catalysed by Glycerol-3-phosphate acyltransferase (GNPAT)
3. LysoPA(8:0/0:0) + Anteisoheptadecanoyl-CoA => Coenzyme A + PA(8:0/a-17:0); catalysed by 1-Acyl-sn-glycerol-3-phosphate acyltransferase epsilon

Proteins:
Glycerol-3-phosphate dehydrogenase [NAD(+)], cytoplasmic (GPD1, Q5EA88); Glycerol-3-phosphate dehydrogenase [NAD(+)], cytoplasmic (GPD1, Q2HJE6); Phosphatidate cytidylyltransferase 2 (CDS2, A0JNC1); CDP-diacylglycerol--glycerol-3-phosphate 3-phosphatidyltransferase, mitochondrial (PGS1, Q2KJ28); Glycerol-3-phosphate acyltransferase; 1-Acyl-sn-glycerol-3-phosphate acyltransferase epsilon; Phosphatidylglycerophosphatase and protein-tyrosine phosphatase 1; Cardiolipin synthase

Genes in the diagram:
GPAM, AGPAT4, PTPMT1, CRLS1

Metabolites:
Anteisoheptadecanoyl-CoA; CDP-DG(20:0/24:0); Coenzyme A; Cytidine monophosphate; Cytidine triphosphate; Dihydroxyacetone phosphate; Glycerol 3-phosphate; Hydrogen Ion; LysoPA(8:0/0:0); NAD; NADH; Octanoyl-CoA; PA(8:0/a-17:0); PG(16:0/16:0); Phosphate; Pyrophosphate; Water